Path2Models BMID000000142521: beta-Alanine metabolism
Organism: Corynebacterium glutamicum (strain ATCC 13032 / DSM 20300 / JCM 1318 / LMG 3730 / NCIMB 10025)
10 reactions and 17 genes.
The model assigns no subsystems; reactions are grouped by the KEGG pathway of their KEGG reaction, so a group may be only a fragment of its pathway. Arrows are two-way because the pipeline did not curate directions.

- H(+) + 5'-S-methyl-5'-thioadenosine + spermine(4+) ⇌ spermidine(3+) + S-adenosylmethioninaminium in the intracellular. S-adenosylmethioninamine:spermidine 3-aminopropyltransferase (EC 2.5.1.16, 2.5.1.22), encoded by cg2990.
- H(+) + diphosphate(3-) + AMP + (R)-pantothenate ⇌ beta-alanine zwitterion + ATP + (R)-pantoate in the intracellular. (R)-Pantoate:beta-alanine ligase (AMP-forming) (EC 6.3.2.1), encoded by cg0148 or cg2975 or MetaCyc_GJDM_121_MONOMER or MetaCyc_GJDM_2674_MONOMER.
- 3-oxopropanoate + L-glutamate ⇌ beta-alanine zwitterion + 2-oxoglutarate in the intracellular. beta-alanine:2-oxoglutarate aminotransferase (EC 2.6.1.19, 2.6.1.55), encoded by cg2680 or cg0566 or MetaCyc_GJDM_485_MONOMER.
- H(+) + L-aspartate(1-) ⇌ CO(2) + beta-alanine zwitterion in the intracellular. L-aspartate 1-carboxy-lyase (beta-alanine-forming) (EC 4.1.1.11, 4.1.1.15), encoded by cg0172 or MetaCyc_GJDM_142_MONOMER.
- H2O + 3-ammoniopropanal + NAD(+) ⇌ 2 H(+) + NADH(2-) + beta-alanine zwitterion in the intracellular. 3-aminopropanal:NAD+ oxidoreductase (EC 1.2.1.-, 1.2.1.19, 1.2.1.3, 1.2.1.5, 1.2.1.8), encoded by cg2953 or cg3096.
- 3-oxopropanoate + L-alanine zwitterion ⇌ beta-alanine zwitterion + pyruvate in the intracellular. L-Alanine:3-oxopropanoate aminotransferase (EC 2.6.1.18), encoded by cg0566 or cg2680.
- H2O + 4-ammoniobutanal + NAD(+) ⇌ 2 H(+) + NADH(2-) + 4-aminobutanoate in the intracellular. 4-aminobutanal:NAD+ 1-oxidoreductase (EC 1.2.1.-, 1.2.1.19, 1.2.1.3), encoded by cg2953 or cg3096 or MetaCyc_GJDM_2777_MONOMER.
- CoA + 3-oxopropanoate + NAD(+) ⇌ NADH(2-) + CO(2) + acetyl-CoA(4-) in the intracellular. 3-Oxopropanoate:NAD+ oxidoreductase (decarboxylating, CoA-acetylating) (EC 1.2.1.-, 1.2.1.18, 1.2.1.27), encoded by cg0199 or cg0635.
- CO(2) + acetyl-CoA(4-) + NADPH ⇌ CoA + 3-oxopropanoate + NADP(+) in the intracellular. 3-Oxopropanoate:NADP+ oxidoreductase (decarboxylating, CoA-acetylating) (EC 1.2.1.-, 1.2.1.18), encoded by cg0199 or cg0635.
- H(+) + NADH(2-) + uracil ⇌ 5,6-dihydrouracil + NAD(+) in the intracellular. 5,6-Dihydrouracil:NAD+ oxidoreductase (EC 1.3.1.1), encoded by MetaCyc_GJDM_973_MONOMER or MetaCyc_GJDM_1580_MONOMER.